Pathway: Arginine and proline metabolism - Burkholderia pseudomallei HBPUB10134a
KEGG pathway bpsh00330
Organism: Burkholderia pseudomallei HBPUB10134a (Prokaryotes > Bacteria > Betaproteobacteria > Burkholderia)
The steps and any description are KEGG's general ones. This genome's genes are matched to them by orthology.
Class: Metabolism > Amino acid metabolism

Arginine succinyltransferase pathway, arginine => glutamate (module M00879, complete in this genome):
Step 1: L-Arginine => N2-Succinyl-L-arginine. Succinyl-CoA + L-Arginine <=> CoA + N2-Succinyl-L-arginine (R00832, EC 2.3.1.109). Catalysed by arginine N-succinyltransferase: aruF (DR55_2132), astA (DR55_2133).
Step 2: N2-Succinyl-L-arginine => N2-Succinyl-L-ornithine. N2-Succinyl-L-arginine + 2 H2O <=> N2-Succinyl-L-ornithine + CO2 + 2 Ammonia (R04189, EC 3.5.3.23). Catalysed by succinylarginine dihydrolase: astB (DR55_2135).
Step 3: N2-Succinyl-L-ornithine => N-Succinyl-L-glutamate 5-semialdehyde. N2-Succinyl-L-ornithine + 2-Oxoglutarate <=> N-Succinyl-L-glutamate 5-semialdehyde + L-Glutamate (R04217, EC 2.6.1.81). Catalysed by succinylornithine aminotransferase: astC (DR55_2131).
Step 4: N-Succinyl-L-glutamate 5-semialdehyde => N-Succinyl-L-glutamate. N-Succinyl-L-glutamate 5-semialdehyde + NAD+ + H2O <=> N-Succinyl-L-glutamate + NADH + H+ (R05049, EC 1.2.1.71). Catalysed by succinylglutamic semialdehyde dehydrogenase: astD (DR55_2134).
Step 5: N-Succinyl-L-glutamate => L-Glutamate. N-Succinyl-L-glutamate + H2O <=> L-Glutamate + Succinate (R00411, EC 3.5.1.96). Catalysed by succinylglutamate desuccinylase: astE (DR55_2136).

Proline biosynthesis, glutamate => proline (module M00015, complete in this genome):
Step 1: L-Glutamate => L-Glutamyl 5-phosphate. ATP + L-Glutamate <=> ADP + L-Glutamyl 5-phosphate (R00239, EC 2.7.2.11). Catalysed by glutamate 5-kinase: proB (DR55_1513).
Step 2: L-Glutamyl 5-phosphate => L-Glutamate 5-semialdehyde. L-Glutamate 5-semialdehyde + Orthophosphate + NADP+ <=> L-Glutamyl 5-phosphate + NADPH + H+ (R03313, EC 1.2.1.41). Catalysed by glutamate-5-semialdehyde dehydrogenase: proA (DR55_1581).
Step 3: L-Glutamate 5-semialdehyde <=> (S)-1-Pyrroline-5-carboxylate. L-Glutamate 5-semialdehyde <=> (S)-1-Pyrroline-5-carboxylate + H2O (R03314). Non-enzymatic.
Step 4: (S)-1-Pyrroline-5-carboxylate <=> L-Proline. L-Proline + NADP+ <=> (S)-1-Pyrroline-5-carboxylate + NADPH + H+ (R01251, EC 1.5.1.2). Catalysed by pyrroline-5-carboxylate reductase: proC (DR55_1671).

Proline degradation, proline => glutamate (module M00970, complete in this genome):
Step 1: L-Proline => (S)-1-Pyrroline-5-carboxylate. L-Proline + Quinone <=> (S)-1-Pyrroline-5-carboxylate + Hydroquinone (R01253, EC 1.5.5.2). Catalysed by RHH-type transcriptional regulator, proline utilization regulon repressor / proline dehydrogenase / delta 1-pyrroline-5-carboxylate dehydrogenase: DR55_1117.
Step 2: (S)-1-Pyrroline-5-carboxylate <=> L-Glutamate 5-semialdehyde. L-Glutamate 5-semialdehyde <=> (S)-1-Pyrroline-5-carboxylate + H2O (R03314). Non-enzymatic.
Step 3: L-Glutamate 5-semialdehyde => L-Glutamate. L-Glutamate 5-semialdehyde + NADP+ + H2O <=> L-Glutamate + NADPH + H+ (R13148, EC 1.2.1.88). Catalysed by RHH-type transcriptional regulator, proline utilization regulon repressor / proline dehydrogenase / delta 1-pyrroline-5-carboxylate dehydrogenase: DR55_1117.

Polyamine biosynthesis, arginine => agmatine => putrescine => spermidine (module M00133, partly present):
Step 1: L-Arginine => Agmatine. L-Arginine <=> Agmatine + CO2 (R00566, EC 4.1.1.19). Catalysed by arginine decarboxylase: DR55_128.
Step 2: Agmatine => Putrescine. Agmatine + H2O <=> Putrescine + Urea (R01157, EC 3.5.3.11). Catalysed by agmatinase: speB (DR55_4877).
Step 3: New starting compound: S-Adenosyl-L-methionine => S-Adenosylmethioninamine. Reaction R00178. No gene is listed for this step.
Step 4: S-Adenosylmethioninamine + Putrescine => Spermidine. S-Adenosylmethioninamine + Putrescine <=> 5'-Methylthioadenosine + Spermidine (R01920, EC 2.5.1.16). Catalysed by spermidine synthase: DR55_1562, DR55_4176.

GABA biosynthesis, prokaryotes, putrescine => GABA (module M00136, partly present):
Step 1: Putrescine => gamma-L-Glutamylputrescine. Reaction R07414. No gene is listed for this step.
Step 2: gamma-L-Glutamylputrescine => gamma-Glutamyl-gamma-aminobutyraldehyde. gamma-L-Glutamylputrescine + H2O + Oxygen <=> gamma-Glutamyl-gamma-aminobutyraldehyde + Ammonia + Hydrogen peroxide (R07415, EC 1.4.3.-). Catalysed by gamma-glutamylputrescine oxidase: DR55_3804, DR55_4889.
Step 3: gamma-Glutamyl-gamma-aminobutyraldehyde => 4-(L-gamma-Glutamylamino)butanoate. gamma-Glutamyl-gamma-aminobutyraldehyde + NAD+ + H2O <=> 4-(L-gamma-Glutamylamino)butanoate + NADH + H+ (R07417, EC 1.2.1.99). Catalysed by 4-(gamma-glutamylamino)butanal dehydrogenase: DR55_4878. Alternatively: gamma-Glutamyl-gamma-aminobutyraldehyde + NADP+ + H2O <=> 4-(L-gamma-Glutamylamino)butanoate + NADPH + H+ (R07418, EC 1.2.1.99). Catalysed by 4-(gamma-glutamylamino)butanal dehydrogenase: DR55_4878.
Step 4: 4-(L-gamma-Glutamylamino)butanoate => 4-Aminobutanoate. Reaction R07419. No gene is listed for this step.

Further reactions:
- N4-Acetylaminobutanal => 4-Acetamidobutanoate. N4-Acetylaminobutanal + NAD+ + H2O <=> 4-Acetamidobutanoate + NADH + H+ (R05050, EC 1.2.1.3). Catalysed by aldehyde dehydrogenase (NAD+): DR55_112, DR55_2665.
- (S)-1-Pyrroline-5-carboxylate <=> L-Proline. L-Proline + NAD+ <=> (S)-1-Pyrroline-5-carboxylate + NADH + H+ (R01248, EC 1.5.1.2). Catalysed by pyrroline-5-carboxylate reductase: proC.
- 4-Guanidinobutanamide => 4-Guanidinobutanoate. 4-Guanidinobutanamide + H2O <=> 4-Guanidinobutanoate + Ammonia (R03180, EC 3.5.1.4). Catalysed by amidase: DR55_1214, DR55_3426, DR55_4425, DR55_5419.
- 4-Guanidinobutanoate <=> 4-Aminobutanoate. 4-Guanidinobutanoate + H2O <=> 4-Aminobutanoate + Urea (R01990, EC 3.5.3.7). Catalysed by guanidinobutyrase: speB (DR55_3685).
- N-Carbamoylputrescine => Putrescine. N-Carbamoylputrescine + H2O <=> Putrescine + CO2 + Ammonia (R01152, EC 3.5.1.53). Catalysed by N-carbamoylputrescine amidase: aguB (DR55_948).
- 4-Aminobutyraldehyde => 4-Aminobutanoate. 4-Aminobutyraldehyde + NADP+ + H2O <=> 4-Aminobutanoate + NADPH + H+ (R01986, EC 1.2.1.3). Catalysed by aldehyde dehydrogenase (NAD+): DR55_112, DR55_2665.
- 4-Aminobutyraldehyde => 4-Aminobutanoate. 4-Aminobutyraldehyde + NAD+ + H2O <=> 4-Aminobutanoate + NADH + H+ (R02549, EC 1.2.1.19, 1.2.1.3). Catalysed by aldehyde dehydrogenase (NAD+): DR55_112, DR55_2665; aminobutyraldehyde dehydrogenase: prr (DR55_5041).
- Putrescine => N-Acetylputrescine. Acetyl-CoA + Putrescine <=> CoA + N-Acetylputrescine (R01154, EC 2.3.1.57). Catalysed by diamine N-acetyltransferase: speG (DR55_962).
- Putrescine => 4-Aminobutyraldehyde. Putrescine + Pyruvate <=> 4-Aminobutyraldehyde + L-Alanine (R08714, EC 2.6.1.113). Catalysed by putrescine---pyruvate transaminase: DR55_2185, DR55_4467, DR55_4882.
- Carboxyspermidine => Spermidine. Carboxyspermidine <=> Spermidine + CO2 (R09081, EC 4.1.1.96). Catalysed by carboxynorspermidine decarboxylase: DR55_3822.
- Creatinine => N-Methylhydantoin. Creatinine + H2O <=> N-Methylhydantoin + Ammonia (R02922, EC 3.5.4.21). Catalysed by cytosine/creatinine deaminase: DR55_4584.
- L-Glutamate 5-semialdehyde => L-Glutamate. L-Glutamate 5-semialdehyde + NAD+ + H2O <=> L-Glutamate + NADH + H+ (R00245, EC 1.2.1.88). Catalysed by RHH-type transcriptional regulator, proline utilization regulon repressor / proline dehydrogenase / delta 1-pyrroline-5-carboxylate dehydrogenase: DR55_1117.
- (S)-1-Pyrroline-5-carboxylate => L-Glutamate. (S)-1-Pyrroline-5-carboxylate + NAD+ + 2 H2O <=> L-Glutamate + NADH + H+ (R00707, EC 1.2.1.88). Catalysed by RHH-type transcriptional regulator, proline utilization regulon repressor / proline dehydrogenase / delta 1-pyrroline-5-carboxylate dehydrogenase: DR55_1117.
- L-1-Pyrroline-3-hydroxy-5-carboxylate => Hydroxyproline. Hydroxyproline + NAD+ <=> L-1-Pyrroline-3-hydroxy-5-carboxylate + NADH + H+ (R03291, EC 1.5.1.2). Catalysed by pyrroline-5-carboxylate reductase: proC.
- L-1-Pyrroline-3-hydroxy-5-carboxylate => Hydroxyproline. Hydroxyproline + NADP+ <=> L-1-Pyrroline-3-hydroxy-5-carboxylate + NADPH + H+ (R03293, EC 1.5.1.2). Catalysed by pyrroline-5-carboxylate reductase: proC.
- L-4-Hydroxyglutamate semialdehyde => L-erythro-4-Hydroxyglutamate. L-erythro-4-Hydroxyglutamate + NADH + H+ <=> L-4-Hydroxyglutamate semialdehyde + NAD+ + H2O (R05051, EC 1.2.1.88). Catalysed by RHH-type transcriptional regulator, proline utilization regulon repressor / proline dehydrogenase / delta 1-pyrroline-5-carboxylate dehydrogenase: DR55_1117.
- L-erythro-4-Hydroxyglutamate => (4R)-4-Hydroxy-2-oxoglutarate. D-Aspartate + (4R)-4-Hydroxy-2-oxoglutarate <=> Oxaloacetate + L-erythro-4-Hydroxyglutamate (R05053, EC 2.6.1.21). Catalysed by D-alanine transaminase: DR55_675.
- L-1-Pyrroline-3-hydroxy-5-carboxylate => L-erythro-4-Hydroxyglutamate. L-1-Pyrroline-3-hydroxy-5-carboxylate + NAD+ + 2 H2O <=> L-erythro-4-Hydroxyglutamate + NADH + H+ (R04444, EC 1.2.1.88). Catalysed by RHH-type transcriptional regulator, proline utilization regulon repressor / proline dehydrogenase / delta 1-pyrroline-5-carboxylate dehydrogenase: DR55_1117.
- L-1-Pyrroline-3-hydroxy-5-carboxylate => L-erythro-4-Hydroxyglutamate. L-1-Pyrroline-3-hydroxy-5-carboxylate + NADP+ + 2 H2O <=> L-erythro-4-Hydroxyglutamate + NADPH + H+ (R04445, EC 1.2.1.88). Catalysed by RHH-type transcriptional regulator, proline utilization regulon repressor / proline dehydrogenase / delta 1-pyrroline-5-carboxylate dehydrogenase: DR55_1117.
- 1-Pyrroline-2-carboxylate => L-Proline. L-Proline + NAD+ <=> 1-Pyrroline-2-carboxylate + NADH + H+ (R01246, EC 1.5.1.1). Catalysed by 1-piperideine-2-carboxylate/1-pyrroline-2-carboxylate reductase [NAD(P)H]: DR55_4394.
- 1-Pyrroline-2-carboxylate => L-Proline. L-Proline + NADP+ <=> 1-Pyrroline-2-carboxylate + NADPH + H+ (R01249, EC 1.5.1.1). Catalysed by 1-piperideine-2-carboxylate/1-pyrroline-2-carboxylate reductase [NAD(P)H]: DR55_4394.
- Peptide => L-Proline. Peptide + H2O <=> L-Proline + Peptide (R00135, EC 3.4.11.5). Catalysed by proline iminopeptidase: pip (DR55_5160).
- Carboxynorspermidine => Norspermidine. Carboxynorspermidine <=> Norspermidine + CO2 (R09082, EC 4.1.1.96). Catalysed by carboxynorspermidine decarboxylase: DR55_3822.

Modules complete in this genome:
- Proline biosynthesis, glutamate => proline (M00015)
- Arginine succinyltransferase pathway, arginine => glutamate (M00879)
- Proline degradation, proline => glutamate (M00970)
